L-cysteine biosynthesis I in an organism or community that the file does not name
Subsystem of GCA_001077535.2 (dienerlab/2026_strain_course), a genome-scale metabolic model of an organism or community that the file does not name. It holds 6 reactions and 5 genes.

1. acetyl-CoA:L-serine O-acetyltransferase (rxn00423_c0), EC 2.3.1.30
   Acetyl-CoA + L-Serine => CoA + O-Acetyl-L-serine  (cytosol)
   Genes: CP011968_1_1535
   KEGG R00586; MetaNetX MNXR104275

2. O3-acetyl-L-serine:hydrogen-sulfide 2-amino-2-carboxyethyltransferase (rxn00649_c0), EC 2.5.1.47
   O-Acetyl-L-serine + H2S => Acetate + L-Cysteine  (cytosol)
   Genes: CP011968_1_1534 or CP011968_1_1608
   KEGG R00897; MetaNetX MNXR97007

3. O3-Acetyl-L-serine acetate-lyase (adding hydrogen sulfide) (rxn02246_c0), EC 2.5.1.47
   O-Acetyl-L-serine + H2S2O3 <=> H+ + Acetate + S-sulfocysteine  (cytosol)
   Genes: CP011968_1_1534 or CP011968_1_1608
   KEGG R03132; MetaNetX MNXR95415

4. cysteine synthase (Selenide) (rxn09886_c0), EC 2.5.1.47
   O-Acetyl-L-serine + Selenide <=> H+ + Acetate + L-Selenocysteine  (cytosol)
   Genes: CP011968_1_1534 or CP011968_1_1608
   KEGG R03601; MetaNetX MNXR95414

5. O3-Acetyl-L-serine acetate-lyase (adding hydrogen sulfide) (rxn02571_c0), EC 2.5.1.47
   O-Acetyl-L-serine + Selenide => H+ + Acetate + Selenocysteine  (cytosol)
   Genes: CP011968_1_1534 or CP011968_1_1608
   KEGG R03601; MetaNetX MNXR95414

6. O3-acetyl-L-serine:thiosulfate 2-amino-2-carboxyethyltransferase (reducing, L-cysteine-forming) (rxn05733_c0), EC 2.5.1.49
   O-Acetyl-L-serine + H2S2O3 + trdrd => H+ + Acetate + L-Cysteine + Sulfite + trdox  (cytosol)
   Genes: CP011968_1_1534 or CP011968_1_1608 or CP011968_1_1809 or CP011968_1_3504
   KEGG R04859; MetaNetX MNXR95636

Genes: CP011968_1_1535, CP011968_1_1534, CP011968_1_1608, CP011968_1_1809, CP011968_1_3504